One subsystem of Phenylobacterium-zucineum (paromita98/RECONSTRUCTION-OF-GENOME-SCALE-METABOLIC-MODEL), a genome-scale metabolic model of Phenylobacterium zucineum: 3 reactions and 6 genes.

1. 3-oxoadipate:NAD+ oxidoreductase, EC 1.3.1.32
   H+ + NADH + Maleylacetate => NAD + 3-Oxoadipate  (cytosol)
   Genes: NC_011144_1_1842052_1843425 or NC_011144_1_202671_204122 or NC_011144_1_2230139_2228661 or NC_011144_1_2233735_2232314 or NC_011144_1_2827533_2826115 or NC_011144_1_3263137_3261725
   KEGG R02988; MetaNetX MNXR107871

2. 3-oxoadipate:NADP+ oxidoreductase, EC 1.3.1.32
   H+ + NADPH + Maleylacetate => NADP + 3-Oxoadipate  (cytosol)
   Genes: NC_011144_1_1842052_1843425 or NC_011144_1_202671_204122 or NC_011144_1_2230139_2228661 or NC_011144_1_2233735_2232314 or NC_011144_1_2827533_2826115 or NC_011144_1_3263137_3261725
   KEGG R02989; MetaNetX MNXR107872

3. maleylacetate reductase, EC 1.3.1.32
   H+ + NADH + 5-Methylmaleylacetate => NAD + 2-Methyl-3-oxoadipate  (cytosol)
   Genes: NC_011144_1_1842052_1843425 or NC_011144_1_202671_204122 or NC_011144_1_2230139_2228661 or NC_011144_1_2233735_2232314 or NC_011144_1_2827533_2826115 or NC_011144_1_3263137_3261725

Genes: NC_011144_1_1842052_1843425, NC_011144_1_202671_204122, NC_011144_1_2230139_2228661, NC_011144_1_2233735_2232314, NC_011144_1_2827533_2826115, NC_011144_1_3263137_3261725

Subsystem: chlorosalicylate degradation